Path2Models BMID000000142418: Phosphonate and phosphinate metabolism
Organism: Helicobacter cetorum (strain ATCC BAA-540 / MIT 99-5656)
1 reaction and 1 gene.
The model assigns no subsystems; reactions are grouped by the KEGG pathway of their KEGG reaction, so a group may be only a fragment of its pathway. Arrows are two-way because the pipeline did not curate directions.

1. Phosphonoacetate phosphonohydrolase, EC 3.11.1.2
   H2O + hydrogen phosphonatoacetate(2-) <=> H(+) + acetate + phosphate  (intracellular)
   Genes: HCD_01830
   KEGG R00318